Model Exported from COBRA Toolbox (hongzhonglu/yeast_GEM_multi_omics_analysis): Pyruvate metabolism
Organism: Saccharomyces cerevisiae S288C
9 reactions and 13 genes.

- acetate + ATP + CoA -> acetyl-CoA + AMP + diphosphate in the cytoplasm. acetyl-CoA synthetase, encoded by ACS1 [YAL054C] or ACS2 [YLR153C].
- acetate + ATP + CoA -> acetyl-CoA + AMP + diphosphate in the cytoplasm. acetyl-CoA synthetase nuclear, encoded by ACS2 [YLR153C].
- 2-oxoglutarate + acetyl-CoA + H2O -> CoA + H+ + homocitrate in the cytoplasm. homocitrate synthase, encoded by LYS21 [YDL131W] or LYS20 [YDL182W]. MetaNetX ID curated (PR #220)
- acetaldehyde + H2O + NADP(+) -> acetate + 2 H+ + NADPH in the cytoplasm. aldehyde dehydrogenase (acetylaldehyde, NADP), encoded by ALD5 [YER073W] or ALD4 [YOR374W].
- (S)-malate + NAD -> CO2 + NADH + pyruvate in the cytoplasm. malic enzyme (NAD), encoded by MAE1 [YKL029C].
- pyruvate + 2-hydroxyglutarate -> (R)-lactate + 2-oxoglutarate in the cytoplasm. (R)-2-hydroxyglutarate:pyruvate oxidoreductase, encoded by DLD2 [YDL178W] or DLD3 [YEL071W].
- (R)-lactate + 2 ferricytochrome c -> 2 ferrocytochrome c + pyruvate in the cytoplasm. (R)-lactate:ferricytochrome-c 2-oxidoreductase, encoded by (DLD2 [YDL178W] and CYC7 [YEL039C]) or (DLD2 [YDL178W] and CYC1 [YJR048W]). MetaNetX ID curated (PR #220)
- 2-oxoglutarate + acetyl-CoA + H2O -> CoA + H+ + homocitrate in the cytoplasm. homocitrate synthase, encoded by LYS21 [YDL131W] or LYS20 [YDL182W]. MetaNetX ID curated (PR #220)
- ATP + bicarbonate + pyruvate -> ADP + H+ + oxaloacetate + phosphate in the cytoplasm. pyruvate carboxylase, encoded by PYC2 [YBR218C] or PYC1 [YGL062W].

Genes: DLD2, CYC7, CYC1, ACS1, ACS2, ALD5, ALD4, LYS21, LYS20, MAE1, PYC2, PYC1, DLD3